Sulfur metabolism in an organism or community that the file does not name
Subsystem of iHsaEC21_clean (MSBIDynamics/HMPV-Host-VBOF), a genome-scale metabolic model of an organism or community that the file does not name. It holds 4 reactions and 6 genes.
The model file names no subsystems; reactions are grouped by the subsystem or pathway that their identifiers have in BiGG, VMH, KEGG or MetaCyc, so a group may be only a fragment of its pathway.

reaction | equation | compartment | EC | gene rule | PMID
RXN-13161 | S-sulfanylglutathione + oxygen + H2O <=> sulfite + Reduced glutathione + 2 H+ | CCO-CYTOSOL | 1.13.11.18 | ETHE1 [HS12604] | -
THIOSULFATE-SULFURTRANSFERASE-RXN | thiosulfate + hydrogen cyanide <=> 2 H+ + sulfite + thiocyanate | CCO-MIT-LUM | 2.8.1.1 | TSTD3 [G66_46939] or TSTD1 [G66_46901] or TST [HS05179] | -
SULFITE-OXIDASE-RXN | H2O + Sulfite + sulfite + O2 <=> 2 Sulfate + Hydrogen peroxide | CCO-MIT-LUM | 1.8.3.1 | SUOX [HS06627] | -
HOMOCYSTEINE-DESULFHYDRASE-RXN | L-homocysteine + H2O <=> hydrogen sulfide + 2-Oxobutanoate + Ammonium | CCO-CYTOSOL | 4.4.1.2 | CTH [HS04050] | -

Genes: ETHE1, TSTD3, TSTD1, TST, CTH, SUOX